Pathway: Biosynthesis of secondary metabolites - Spiroplasma diminutum
KEGG pathway sdi01110
Organism: Spiroplasma diminutum (Prokaryotes > Bacteria > Mycoplasmatota > Spiroplasma)
Derived from the reference map by orthology, which does not show that the pathway is active here.
Class: Pathway map

[C5 isoprenoid biosynthesis, non-mevalonate pathway (module M00096, partly present)]
1. D-Glyceraldehyde 3-phosphate + Pyruvate <=> 1-Deoxy-D-xylulose 5-phosphate. Pyruvate + D-Glyceraldehyde 3-phosphate <=> 1-Deoxy-D-xylulose 5-phosphate + CO2 (R05636, EC 2.2.1.7). Catalysed by 1-deoxy-D-xylulose-5-phosphate synthase: dxs (SDIMI_v3c04370).
2. 1-Deoxy-D-xylulose 5-phosphate <=> 2-C-Methyl-D-erythritol 4-phosphate. 2-C-Methyl-D-erythritol 4-phosphate + NADP+ <=> 1-Deoxy-D-xylulose 5-phosphate + NADPH + H+ (R05688, EC 1.1.1.267). Catalysed by 1-deoxy-D-xylulose-5-phosphate reductoisomerase: dxr (SDIMI_v3c05990).
3. 2-C-Methyl-D-erythritol 4-phosphate <=> 4-(Cytidine 5'-diphospho)-2-C-methyl-D-erythritol. 2-C-Methyl-D-erythritol 4-phosphate + CTP <=> 4-(Cytidine 5'-diphospho)-2-C-methyl-D-erythritol + Diphosphate (R05633, EC 2.7.7.60). Catalysed by 2-C-methyl-D-erythritol 4-phosphate cytidylyltransferase: ispD (SDIMI_v3c00200).
4. 4-(Cytidine 5'-diphospho)-2-C-methyl-D-erythritol <=> 2-Phospho-4-(cytidine 5'-diphospho)-2-C-methyl-D-erythritol. 4-(Cytidine 5'-diphospho)-2-C-methyl-D-erythritol + ATP <=> 2-Phospho-4-(cytidine 5'-diphospho)-2-C-methyl-D-erythritol + ADP (R05634, EC 2.7.1.148). Catalysed by 4-diphosphocytidyl-2-C-methyl-D-erythritol kinase: ispE (SDIMI_v3c08410).
5. 2-Phospho-4-(cytidine 5'-diphospho)-2-C-methyl-D-erythritol <=> 2-C-Methyl-D-erythritol 2,4-cyclodiphosphate. 2-Phospho-4-(cytidine 5'-diphospho)-2-C-methyl-D-erythritol <=> 2-C-Methyl-D-erythritol 2,4-cyclodiphosphate + CMP (R05637, EC 4.6.1.12). Catalysed by 2-C-methyl-D-erythritol 2,4-cyclodiphosphate synthase: ispF (SDIMI_v3c08250).
6. 2-C-Methyl-D-erythritol 2,4-cyclodiphosphate <=> 1-Hydroxy-2-methyl-2-butenyl 4-diphosphate. 2-C-Methyl-D-erythritol 2,4-cyclodiphosphate + 2 Reduced ferredoxin <=> 1-Hydroxy-2-methyl-2-butenyl 4-diphosphate + H2O + 2 Oxidized ferredoxin (R08689, EC 1.17.7.1). Catalysed by (E)-4-hydroxy-3-methylbut-2-enyl-diphosphate synthase: ispG (SDIMI_v3c02320). Alternatively: 1-Hydroxy-2-methyl-2-butenyl 4-diphosphate + H2O + Oxidized flavodoxin <=> 2-C-Methyl-D-erythritol 2,4-cyclodiphosphate + Reduced flavodoxin (R10859, EC 1.17.7.3). Catalysed by (E)-4-hydroxy-3-methylbut-2-enyl-diphosphate synthase: ispG.
7. 1-Hydroxy-2-methyl-2-butenyl 4-diphosphate <=> Isopentenyl diphosphate. 1-Hydroxy-2-methyl-2-butenyl 4-diphosphate + 2 Reduced ferredoxin + 2 H+ <=> Isopentenyl diphosphate + 2 Oxidized ferredoxin + H2O (R05884, EC 1.17.7.4). Catalysed by 4-hydroxy-3-methylbut-2-en-1-yl diphosphate reductase: ispH (SDIMI_v3c05790).
8. Isopentenyl diphosphate <=> Dimethylallyl diphosphate. Reaction R01123. No gene is listed for this step.

[Further reactions]
Glycine <=> L-Serine. 5,10-Methylenetetrahydrofolate + Glycine + H2O <=> Tetrahydrofolate + L-Serine (R00945, EC 2.1.2.1). Catalysed by glycine hydroxymethyltransferase: glyA (SDIMI_v3c04800).
Glycine <=> Ammonia. Glycine + Tetrahydrofolate + NAD+ <=> 5,10-Methylenetetrahydrofolate + Ammonia + CO2 + NADH + H+ (R01221, EC 1.4.1.27). Catalysed by dihydrolipoyl dehydrogenase: pdhD (SDIMI_v3c07890).
5-Amino-6-(5'-phospho-D-ribitylamino)uracil <=> 5-Amino-6-(1-D-ribitylamino)uracil. 5-Amino-6-(5'-phospho-D-ribitylamino)uracil + H2O <=> 5-Amino-6-(1-D-ribitylamino)uracil + Orthophosphate (R07280, EC 3.1.3.104). Catalysed by 5-amino-6-(5-phospho-D-ribitylamino)uracil phosphatase: yitU (SDIMI_v3c07940).
Riboflavin <=> FMN. ATP + Riboflavin <=> ADP + FMN (R00549, EC 2.7.1.26). Catalysed by riboflavin kinase / FMN adenylyltransferase: ribC (SDIMI_v3c03370), ribC_ribF (SDIMI_v3c04270).
FMN <=> FAD. ATP + FMN <=> Diphosphate + FAD (R00161, EC 2.7.7.2). Catalysed by riboflavin kinase / FMN adenylyltransferase: ribC, ribC_ribF.
Anthraniloyl-CoA <=> 2-Methylquinolin-4-ol. Anthraniloyl-CoA + 2 Malonyl-CoA <=> 2-Methylquinolin-4-ol + 3 CO2 + 3 CoA (R12049, EC 2.3.1.-). Catalysed by acyl carrier protein: SDIMI_v3c07310.
L-Methionine <=> S-Adenosyl-L-methionine. Orthophosphate + Diphosphate + S-Adenosyl-L-methionine <=> ATP + L-Methionine + H2O (R00177, EC 2.5.1.6). Catalysed by S-adenosylmethionine synthetase: metK (SDIMI_v3c06650).
trans,trans-Farnesyl diphosphate <=> di-trans,poly-cis-Undecaprenyl diphosphate. trans,trans-Farnesyl diphosphate + 8 Isopentenyl diphosphate <=> di-trans,poly-cis-Undecaprenyl diphosphate + 8 Diphosphate (R06447, EC 2.5.1.31). Catalysed by undecaprenyl diphosphate synthase: uppS (SDIMI_v3c06010).
Pyruvate <=> Phosphoenolpyruvate. ATP + Pyruvate <=> ADP + Phosphoenolpyruvate (R00200, EC 2.7.1.40). Catalysed by pyruvate kinase: pyk (SDIMI_v3c01830), pyk (SDIMI_v3c01870).
Pyruvate <=> Acetyl-CoA. Pyruvate + CoA + NAD+ <=> Acetyl-CoA + CO2 + NADH + H+ (R00209, EC 1.2.1.104). Catalysed by pyruvate dehydrogenase E1 component subunit alpha: pdhA (SDIMI_v3c07920); pyruvate dehydrogenase E1 component subunit beta: pdhB (SDIMI_v3c07910); dihydrolipoyl dehydrogenase: pdhD; pyruvate dehydrogenase E2 component (dihydrolipoyllysine-residue acetyltransferase): pdhC (SDIMI_v3c07900).
Dimethylallyl diphosphate <=> tRNA containing 6-isopentenyladenosine. Dimethylallyl diphosphate + tRNA adenine <=> Diphosphate + tRNA containing 6-isopentenyladenosine (R01122, EC 2.5.1.75). Catalysed by tRNA dimethylallyltransferase: miaA (SDIMI_v3c03400).
Dimethylallyl diphosphate <=> 1-Hydroxy-2-methyl-2-butenyl 4-diphosphate. Dimethylallyl diphosphate + 2 Oxidized ferredoxin + H2O <=> 1-Hydroxy-2-methyl-2-butenyl 4-diphosphate + 2 Reduced ferredoxin + 2 H+ (R08210, EC 1.17.7.4). Catalysed by 4-hydroxy-3-methylbut-2-en-1-yl diphosphate reductase: ispH.
Menaquinone <=> Menaquinol. Menaquinone + H+ + NADH <=> Menaquinol + NAD+ (R02964, EC 1.6.5.2). Catalysed by NAD(P)H dehydrogenase (quinone): SDIMI_v3c05230.
Phylloquinol <=> Phylloquinone. Phylloquinone + NADH + H+ <=> Phylloquinol + NAD+ (R03816, EC 1.6.5.2). Catalysed by NAD(P)H dehydrogenase (quinone): SDIMI_v3c05230.
2-Oxoglutarate <=> Succinyl-CoA. 2-Oxoglutarate + CoA + NAD+ <=> Succinyl-CoA + CO2 + NADH + H+ (R08549, EC 1.2.1.105). Catalysed by dihydrolipoyl dehydrogenase: pdhD.
3-Phospho-D-glycerate <=> 3-Phospho-D-glyceroyl phosphate. ATP + 3-Phospho-D-glycerate <=> ADP + 3-Phospho-D-glyceroyl phosphate (R01512, EC 2.7.2.3). Catalysed by phosphoglycerate kinase: pgk (SDIMI_v3c07020).
2-Phospho-D-glycerate <=> Phosphoenolpyruvate. 2-Phospho-D-glycerate <=> Phosphoenolpyruvate + H2O (R00658, EC 4.2.1.11). Catalysed by enolase 1/2/3: eno (SDIMI_v3c01780).
2-Phospho-D-glycerate <=> 3-Phospho-D-glycerate (R01518, EC 5.4.2.12). Catalysed by 2,3-bisphosphoglycerate-independent phosphoglycerate mutase: pgm (SDIMI_v3c01560).
Phosphatidate <=> CDP-diacylglycerol. CTP + Phosphatidate <=> Diphosphate + CDP-diacylglycerol (R01799, EC 2.7.7.41). Catalysed by phosphatidate cytidylyltransferase: cdsA (SDIMI_v3c06000).
Phosphatidate <=> 1-Acyl-sn-glycerol 3-phosphate. Phosphatidate + CoA <=> 1-Acyl-sn-glycerol 3-phosphate + Acyl-CoA (R02241, EC 2.3.1.51). Catalysed by 1-acyl-sn-glycerol-3-phosphate acyltransferase: plsC (SDIMI_v3c06060).
sn-Glycerol 3-phosphate <=> Glycerone phosphate. sn-Glycerol 3-phosphate + NAD+ <=> Glycerone phosphate + NADH + H+ (R00842, EC 1.1.1.94). Catalysed by glycerol-3-phosphate dehydrogenase (NAD(P)+): gpsA (SDIMI_v3c02550).
sn-Glycerol 3-phosphate <=> Glycerone phosphate. sn-Glycerol 3-phosphate + NADP+ <=> Glycerone phosphate + NADPH + H+ (R00844, EC 1.1.1.94). Catalysed by glycerol-3-phosphate dehydrogenase (NAD(P)+): gpsA.
sn-Glycerol 3-phosphate <=> 1-Acyl-sn-glycerol 3-phosphate. Acyl phosphate + sn-Glycerol 3-phosphate <=> 1-Acyl-sn-glycerol 3-phosphate + Orthophosphate (R12241, EC 2.3.1.275). Catalysed by acyl phosphate:glycerol-3-phosphate acyltransferase: plsY (SDIMI_v3c04200).
D-Ribulose 5-phosphate <=> D-Xylulose 5-phosphate (R01529, EC 5.1.3.1). Catalysed by ribulose-phosphate 3-epimerase: rpe (SDIMI_v3c06860).
D-Fructose 6-phosphate <=> D-Fructose 1,6-bisphosphate. ATP + D-Fructose 6-phosphate <=> ADP + D-Fructose 1,6-bisphosphate (R00756, EC 2.7.1.11). Catalysed by 6-phosphofructokinase 1: pfkA (SDIMI_v3c01820).
D-Fructose 1,6-bisphosphate <=> Glycerone phosphate + D-Glyceraldehyde 3-phosphate (R01068, EC 4.1.2.13). Catalysed by fructose-bisphosphate aldolase, class II: fbaA (SDIMI_v3c08190).
D-Glyceraldehyde 3-phosphate <=> Glycerone phosphate (R01015, EC 5.3.1.1). Catalysed by triosephosphate isomerase (TIM): tpiA (SDIMI_v3c01540).
D-Glyceraldehyde 3-phosphate <=> 3-Phospho-D-glyceroyl phosphate. D-Glyceraldehyde 3-phosphate + Orthophosphate + NAD+ <=> 3-Phospho-D-glyceroyl phosphate + NADH + H+ (R01061, EC 1.2.1.12). Catalysed by glyceraldehyde 3-phosphate dehydrogenase (phosphorylating): gap (SDIMI_v3c07040).
D-Glyceraldehyde 3-phosphate + D-Fructose 6-phosphate <=> D-Erythrose 4-phosphate + D-Xylulose 5-phosphate. D-Fructose 6-phosphate + D-Glyceraldehyde 3-phosphate <=> D-Erythrose 4-phosphate + D-Xylulose 5-phosphate (R01067, EC 2.2.1.1). Catalysed by transketolase: tkt (SDIMI_v3c04170).
D-Glyceraldehyde 3-phosphate + Sedoheptulose 7-phosphate <=> D-Xylulose 5-phosphate + D-Ribose 5-phosphate. Sedoheptulose 7-phosphate + D-Glyceraldehyde 3-phosphate <=> D-Ribose 5-phosphate + D-Xylulose 5-phosphate (R01641, EC 2.2.1.1). Catalysed by transketolase: tkt.
D-Ribose 5-phosphate <=> 5-Phospho-alpha-D-ribose 1-diphosphate. ATP + D-Ribose 5-phosphate <=> AMP + 5-Phospho-alpha-D-ribose 1-diphosphate (R01049, EC 2.7.6.1). Catalysed by ribose-phosphate pyrophosphokinase: prs (SDIMI_v3c08390).
D-Ribose 5-phosphate <=> D-Ribulose 5-phosphate (R01056, EC 5.3.1.6). Catalysed by ribose 5-phosphate isomerase B: rpiB (SDIMI_v3c00470).
D-Fructose 6-phosphate <=> D-Fructose 1,6-bisphosphate. D-Fructose 1,6-bisphosphate + H2O <=> D-Fructose 6-phosphate + Orthophosphate (R00762, EC 3.1.3.11). Catalysed by fructose-1,6-bisphosphatase II: glpX (SDIMI_v3c02450).
2-Oxoadipate <=> Glutaryl-CoA. 2-Oxoadipate + CoA + NAD+ <=> Glutaryl-CoA + CO2 + NADH + H+ (R01933, EC 1.2.1.-). Catalysed by dihydrolipoyl dehydrogenase: pdhD.
D-Glucose 1-phosphate <=> alpha-D-Glucose 6-phosphate (R00959, EC 5.4.2.2). Catalysed by phosphoglucomutase: manB (SDIMI_v3c02690).
alpha-D-Glucose 6-phosphate <=> beta-D-Glucose 6-phosphate (R02739, EC 5.3.1.9). Catalysed by glucose-6-phosphate isomerase: pgi (SDIMI_v3c06470).
alpha-D-Glucose 6-phosphate <=> beta-D-Fructose 6-phosphate (R02740, EC 5.3.1.9). Catalysed by glucose-6-phosphate isomerase: pgi.
alpha-D-Glucose 6-phosphate <=> D-Fructose 6-phosphate (R13199, EC 5.3.1.9). Catalysed by glucose-6-phosphate isomerase: pgi.
D-Glucose 1-phosphate <=> D-Glucose 6-phosphate (R08639, EC 5.4.2.2). Catalysed by phosphoglucomutase: manB.
D-Glucose 6-phosphate <=> D-Glucose. ATP + D-Glucose <=> ADP + D-Glucose 6-phosphate (R00299, EC 2.7.1.2). Catalysed by glucokinase: glk (SDIMI_v3c01930), glk (SDIMI_v3c04140), SDIMI_v3c05610.
D-Gluconic acid <=> 6-Phospho-D-gluconate. ATP + D-Gluconic acid <=> ADP + 6-Phospho-D-gluconate (R01737, EC 2.7.1.12). Catalysed by gluconokinase: SDIMI_v3c05010.
D-Glucose 6-phosphate <=> D-Fructose 6-phosphate (R00771, EC 5.3.1.9). Catalysed by glucose-6-phosphate isomerase: pgi.
Aminofructose 6-phosphate <=> Iminoerythrose 4-phosphate. Aminofructose 6-phosphate + D-Ribose 5-phosphate <=> Iminoerythrose 4-phosphate + Sedoheptulose 7-phosphate (R06590, EC 2.2.1.1). Catalysed by transketolase: tkt.
AMP <=> ADP. ATP + AMP <=> 2 ADP (R00127, EC 2.7.4.3). Catalysed by adenylate kinase: adk (SDIMI_v3c07600).
IMP <=> Xanthosine 5'-phosphate. IMP + NAD+ + H2O <=> Xanthosine 5'-phosphate + NADH + H+ (R01130, EC 1.1.1.205). Catalysed by IMP dehydrogenase: guaB (SDIMI_v3c07870).
Xanthosine 5'-phosphate <=> Xanthine. Xanthosine 5'-phosphate + Diphosphate <=> Xanthine + 5-Phospho-alpha-D-ribose 1-diphosphate (R02142, EC 2.4.2.8). Catalysed by hypoxanthine phosphoribosyltransferase: hprT (SDIMI_v3c01810), hprT (SDIMI_v3c08150), hprT (SDIMI_v3c08350).
Xanthosine <=> Xanthine. Xanthosine + Orthophosphate <=> Xanthine + alpha-D-Ribose 1-phosphate (R02297, EC 2.4.2.1). Catalysed by purine-nucleoside phosphorylase: deoD (SDIMI_v3c00910).
L-Asparagine <=> L-Aspartate. ATP + L-Aspartate + Ammonia <=> AMP + Diphosphate + L-Asparagine (R00483, EC 6.3.1.1). Catalysed by aspartate--ammonia ligase: asnA (SDIMI_v3c00190).
(S)-Lactate <=> Pyruvate. (S)-Lactate + NAD+ <=> Pyruvate + NADH + H+ (R00703, EC 1.1.1.27). Catalysed by L-lactate dehydrogenase: ldh (SDIMI_v3c07410).
beta-D-Glucose <=> beta-D-Glucose 6-phosphate. ATP + beta-D-Glucose <=> ADP + beta-D-Glucose 6-phosphate (R01600, EC 2.7.1.2). Catalysed by glucokinase: glk, SDIMI_v3c05610.
Apo-[acyl-carrier protein] <=> Acyl-carrier protein. CoA + Apo-[acyl-carrier protein] <=> Adenosine 3',5'-bisphosphate + Acyl-carrier protein (R01625, EC 2.7.8.7). Catalysed by holo-[acyl-carrier protein] synthase: acpS (SDIMI_v3c06100).
alpha-D-Glucose <=> alpha-D-Glucose 6-phosphate. ATP + alpha-D-Glucose <=> ADP + alpha-D-Glucose 6-phosphate (R01786, EC 2.7.1.2). Catalysed by glucokinase: glk, SDIMI_v3c05610.
1-(5'-Phosphoribosyl)-5-amino-4-(N-succinocarboxamide)-imidazole <=> 1-(5'-Phosphoribosyl)-5-amino-4-imidazolecarboxamide. 1-(5'-Phosphoribosyl)-5-amino-4-(N-succinocarboxamide)-imidazole <=> Fumarate + 1-(5'-Phosphoribosyl)-5-amino-4-imidazolecarboxamide (R04559, EC 4.3.2.2). Catalysed by adenylosuccinate lyase: purB (SDIMI_v3c08360).
Links Sinigrin and Sinigrin-6-phosphate. Sinigrin + Protein N(pi)-phospho-L-histidine <=> Sinigrin-6-phosphate + Protein histidine (R13791, EC 2.7.1.-). Catalysed by beta-glucoside PTS system EIICBA component: SDIMI_v3c05400.
D-Fructose <=> D-Fructose 6-phosphate. ATP + D-Fructose <=> ADP + D-Fructose 6-phosphate (R00760, EC 2.7.1.4). Catalysed by fructokinase: scrK (SDIMI_v3c04920).
Sucrose <=> D-Fructose. Sucrose + H2O <=> D-Fructose + D-Glucose (R00801, EC 3.2.1.26). Catalysed by beta-fructofuranosidase: scrB (SDIMI_v3c01500), scrB (SDIMI_v3c04930).
Enzyme N6-(dihydrolipoyl)lysine + NAD+ <=> Enzyme N6-(lipoyl)lysine + NADH + H+ (R07618, EC 1.8.1.4). Catalysed by dihydrolipoyl dehydrogenase: pdhD.
Sinigrin-6-phosphate + H2O <=> Allyl isothiocyanate + Sulfate + D-Glucose 6-phosphate (R13792, EC 3.2.1.86). Catalysed by 6-phospho-beta-glucosidase: SDIMI_v3c04880, bgl (SDIMI_v3c05320), bgl (SDIMI_v3c05390), SDIMI_v3c05690.

[Other genes on the map]
plsX (SDIMI_v3c06780): glycerol-3-phosphate acyltransferase PlsX [K03621; EC 2.3.1.274]

[Related pathways]
Glycolysis / Gluconeogenesis; Citrate cycle (TCA cycle); Pentose phosphate pathway; Ubiquinone and other terpenoid-quinone biosynthesis; Purine metabolism; Alanine, aspartate and glutamate metabolism; Glycine, serine and threonine metabolism; Cysteine and methionine metabolism; Valine, leucine and isoleucine degradation; Cyanoamino acid metabolism; Starch and sucrose metabolism; Streptomycin biosynthesis; Glycerophospholipid metabolism; Glyoxylate and dicarboxylate metabolism; Riboflavin metabolism; Pantothenate and CoA biosynthesis; Terpenoid backbone biosynthesis
